Pyrimidine metabolism in Lactobacillus johnsonii
Subsystem of Lactobacillus johnsonii strain UMNLJ95 (Tjmoutinho/Lactobacillus), a genome-scale metabolic model of Lactobacillus johnsonii. It holds 36 reactions and 34 genes.
The model file names no subsystems; reactions are grouped by the subsystem or pathway that their identifiers have in BiGG, VMH, KEGG or MetaCyc, so a group may be only a fragment of its pathway.

- ATP + CMP + H+ ⇌ ADP + CDP in the cytosol. ATP:CMP phosphotransferase (EC 2.7.4.14, 2.7.4.25), encoded by 33959_._340_._peg_._1813.
- CDP + trdrd → H2O + dCDP + trdox in the cytosol. 2'-Deoxycytidine diphosphate:oxidized-thioredoxin 2'-oxidoreductase (EC 1.17.4.1), encoded by 33959_._340_._peg_._876.
- ATP + H+ + dCMP ⇌ ADP + dCDP in the cytosol. ATP:dCMP phosphotransferase (EC 2.7.4.14, 2.7.4.25), encoded by 33959_._340_._peg_._1813.
- NADPH + H+ + trdox ⇌ NADP + trdrd in the cytosol. NADPH:oxidized-thioredoxin oxidoreductase (EC 1.6.4.5, 1.8.1.9), encoded by 33959_._340_._peg_._1867 or 33959_._340_._peg_._557.
- CTP + trdrd → H2O + dCTP + trdox in the cytosol. 2'-Deoxyuridine 5'-triphosphate:oxydized-thioredoxin 2'-oxidoreductase (EC 1.17.4.2), encoded by 33959_._340_._peg_._226.
- UTP + trdrd → H2O + dUTP + trdox in the cytosol. 2'-Deoxyuridine 5'-triphosphate:oxydized-thioredoxin 2'-oxidoreductase (EC 1.17.4.2), encoded by 33959_._340_._peg_._226.
- H2O + dUTP → PPi + 2 H+ + dUMP in the cytosol. dUTP nucleotidohydrolase (EC 3.6.1.19, 3.6.1.23), encoded by 33959_._340_._peg_._698 or 33959_._340_._peg_._1550.
- ATP + Deoxyuridine ⇌ ADP + H+ + dUMP in the cytosol. ATP:deoxyuridine 5'-phosphotransferase (EC 2.7.1.21), encoded by 33959_._340_._peg_._1019.
- ATP + H+ + dUMP ⇌ ADP + dUDP in the cytosol. ATP:dUMP phosphotransferase (EC 2.7.4.4, 2.7.4.9), encoded by 33959_._340_._peg_._1292.
- 5-10-Methylenetetrahydrofolate + dUMP → dTMP + Dihydrofolate in the cytosol. 5,10-Methylenetetrahydrofolate:dUMP C-methyltransferase (EC 2.1.1.45), encoded by 33959_._340_._peg_._4.
- ATP + Thymidine ⇌ ADP + H+ + dTMP in the cytosol. ATP:thymidine 5'-phosphotransferase (EC 2.7.1.21), encoded by 33959_._340_._peg_._1019.
- ATP + H+ + dTMP ⇌ ADP + dTDP in the cytosol. ATP:dTMP phosphotransferase (EC 2.7.4.12, 2.7.4.13, 2.7.4.9), encoded by 33959_._340_._peg_._495.
- UDP + trdrd → H2O + dUDP + trdox in the cytosol. 2'-Deoxyuridine 5'-diphosphate:oxidized-thioredoxin 2'-oxidoreductase (EC 1.17.4.1), encoded by 33959_._340_._peg_._876.
- H2O + H+ + dCMP → NH3 + dUMP in the cytosol. dCMP aminohydrolase (EC 3.5.4.12), encoded by 33959_._340_._peg_._1065.
- PRPP + Orotate → PPi + H+ + Orotidylic acid in the cytosol. Orotidine-5'-phosphate:diphosphate phospho-alpha-D-ribosyl-transferase (EC 2.4.2.10), encoded by 33959_._340_._peg_._261.
- H+ + Orotidylic acid → CO2 + UMP in the cytosol. orotidine-5'-phosphate carboxy-lyase (UMP-forming) (EC 4.1.1.23), encoded by 33959_._340_._peg_._260.
- GTP + Uridine ⇌ GDP + H+ + UMP in the cytosol. GTP:uridine 5'-phosphotransferase (EC 2.7.1.48), encoded by 33959_._340_._peg_._1510.
- ATP + H+ + UMP ⇌ ADP + UDP in the cytosol. ATP:UMP phosphotransferase (EC 2.7.4.14, 2.7.4.22, 2.7.4.4), encoded by 33959_._340_._peg_._412 or 33959_._340_._peg_._1292.
- ATP + Uridine ⇌ ADP + H+ + UMP in the cytosol. ATP:uridine 5'-phosphotransferase (EC 2.7.1.48), encoded by 33959_._340_._peg_._1510.
- ITP + Uridine ⇌ H+ + IDP + UMP in the cytosol. ITP:uridine 5'-phosphotransferase (EC 2.7.1.48), encoded by 33959_._340_._peg_._1510.
- ITP + Cytidine ⇌ CMP + H+ + IDP in the cytosol. ITP:cytidine 5'-phosphotransferase (EC 2.7.1.48), encoded by 33959_._340_._peg_._1813.
- H2O + S-Dihydroorotate ⇌ H+ + N-Carbamoyl-L-aspartate in the cytosol. (S)-Dihydroorotate amidohydrolase (EC 3.5.2.3), encoded by 33959_._340_._peg_._256.
- GTP + Cytidine ⇌ GDP + CMP + H+ in the cytosol. GTP:cytidine 5'-phosphotransferase (EC 2.7.1.-, 2.7.1.48), encoded by 33959_._340_._peg_._1510.
- H2O + 2',3'-Cyclic CMP → H+ + 3'-CMP in the cytosol. 2',3'-Cyclic CMP 3'-nucleotidohydrolase (EC 3.1.4.16), encoded by 33959_._340_._peg_._1800.
- H2O + 2',3'-Cyclic UMP → H+ + 3'-UMP in the cytosol. 2',3'-Cyclic UMP 3'-nucleotidohydrolase (EC 3.1.4.16), encoded by 33959_._340_._peg_._1800.
- H2O + ATP + L-Glutamine + UTP → ADP + Phosphate + L-Glutamate + CTP + 2 H+ in the cytosol. UTP:L-glutamine amido-ligase (ADP-forming) (EC 6.3.4.2), encoded by 33959_._340_._peg_._1041.
- ATP + NH3 + UTP ⇌ ADP + Phosphate + CTP + 2 H+ in the cytosol. UTP:ammonia ligase(ADP-forming) (EC 6.3.4.2), encoded by 33959_._340_._peg_._1041.
- H2O + 2 ATP + L-Glutamine + H2CO3 → 2 ADP + Phosphate + L-Glutamate + 2 H+ + Carbamoylphosphate in the cytosol. hydrogen-carbonate:L-glutamine amido-ligase (ADP-forming, carbamate-phosphorylating) (EC 6.3.5.5), encoded by (33959_._340_._peg_._254 or 33959_._340_._peg_._936) and (33959_._340_._peg_._255 or 33959_._340_._peg_._935).
- L-Aspartate + Carbamoylphosphate → Phosphate + H+ + N-Carbamoyl-L-aspartate in the cytosol. Carbamoyl-phosphate:L-aspartate carbamoyltransferase (EC 2.1.3.2), encoded by 33959_._340_._peg_._257.
- ATP + Cytidine ⇌ ADP + CMP + H+ in the cytosol. ATP:cytidine 5'-phosphotransferase (EC 2.7.1.-, 2.7.1.213, 2.7.1.48), encoded by 33959_._340_._peg_._1510.
- UTP + Cytidine ⇌ UDP + CMP + H+ in the cytosol. UTP:cytidine 5'-phosphotransferase (EC 2.7.1.48), encoded by 33959_._340_._peg_._1510.
- H2O + H+ + Deoxycytidine → NH3 + Deoxyuridine in the cytosol. Deoxycytidine aminohydrolase (EC 3.5.4.14, 3.5.4.5), encoded by 33959_._340_._peg_._1299 or 33959_._340_._peg_._897.
- H2O + H+ + Cytidine → NH3 + Uridine in the cytosol. Cytidine aminohydrolase (EC 3.5.4.5), encoded by 33959_._340_._peg_._1299 or 33959_._340_._peg_._897.
- Phosphate + Uridine ⇌ Uracil + Ribose 1-phosphate in the cytosol. Uridine:phosphate alpha-D-ribosyltransferase (EC 2.4.2.2, 2.4.2.3), encoded by 33959_._340_._peg_._900 or 33959_._340_._peg_._901.
- Uracil + ribose-5-phosphate → H2O + Pseudouridine 5'-phosphate in the cytosol. uracil hydro-lyase (adding D-ribose 5-phosphate;pseudouridine-5'-phosphate-forming) (EC 3.2.-.-, 4.2.1.70), encoded by 33959_._340_._peg_._1810 and 33959_._340_._peg_._934 and 33959_._340_._peg_._991.
- Uracil + PRPP → PPi + H+ + UMP in the cytosol. UMP:diphosphate phospho-alpha-D-ribosyltransferase (EC 2.4.2.9), encoded by (33959_._340_._peg_._253 or 33959_._340_._peg_._258) and 33959_._340_._peg_._1015.

Genes: 33959_._340_._peg_._1813, 33959_._340_._peg_._226, 33959_._340_._peg_._260, 33959_._340_._peg_._1065, 33959_._340_._peg_._261, 33959_._340_._peg_._256, 33959_._340_._peg_._1510, 33959_._340_._peg_._1800, 33959_._340_._peg_._1019, 33959_._340_._peg_._1810, 33959_._340_._peg_._934, 33959_._340_._peg_._991, 33959_._340_._peg_._253, 33959_._340_._peg_._258, 33959_._340_._peg_._1015, 33959_._340_._peg_._1041, 33959_._340_._peg_._257, 33959_._340_._peg_._254, 33959_._340_._peg_._936, 33959_._340_._peg_._255, 33959_._340_._peg_._935, 33959_._340_._peg_._900, 33959_._340_._peg_._901, 33959_._340_._peg_._1292, 33959_._340_._peg_._1299, 33959_._340_._peg_._897, 33959_._340_._peg_._876, 33959_._340_._peg_._412, 33959_._340_._peg_._698, 33959_._340_._peg_._1550, 33959_._340_._peg_._495, 33959_._340_._peg_._1867, 33959_._340_._peg_._557, 33959_._340_._peg_._4